1316409.3 (emmamglass/Bacterial_Pathogens_GENRE_Database): Glycolysis / Gluconeogenesis
Organism: Streptococcus sp. HSISB1
28 reactions and 52 genes.
The model file names no subsystems; reactions are grouped by the subsystem or pathway that their identifiers have in BiGG, VMH, KEGG or MetaCyc, so a group may be only a fragment of its pathway.
The model names genes by KEGG entries, such as sga:GALLO_0870. These are probably homologs, not this organism's own genes.

1. Enzyme N6-(Dihydrolipoyl)Lysine:Nad+ Oxidoreductase; Dihydrolipoyl Dehydrogenase (rxn31329_c), EC 1.8.1.4
   Dihydrolipoamide-E + NAD <=> Enzyme N6-(lipoyl)lysine + NADH + H+  (cytosol)
   Genes: sga:GALLO_0870

2. ATP:oxaloacetate carboxy-lyase (transphosphorylating) (rxn35519_c), EC 4.1.1.49
   Oxaloacetate + ATP <=> Phosphoenolpyruvate + ADP + CO2  (cytosol)
   Genes: slu:KE3_0660

3. 14-3-2-protein (rxn37953_c), EC 4.2.1.11
   2-Phospho-D-glycerate <=> H2O + Phosphoenolpyruvate  (cytosol)
   Genes: slu:KE3_1348

4. ATP:pyruvate 2-O-phosphotransferase (rxn35242_c), EC 2.7.1.40
   ADP + Phosphoenolpyruvate + H+ <=> ATP + Pyruvate  (cytosol)
   Genes: slu:KE3_0820

5. pyruvate dehydrogenase E1 component alpha subunit (rxn31361_c), EC 1.2.4.1, 2.2.1.6, 4.1.1.1
   Pyruvate + TPP + H+ => CO2 + 2-Hydroxyethyl-ThPP  (cytosol)
   Genes: sif:Sinf_0653 or sif:Sinf_0289 or sgt:SGGB_0852 or sga:GALLO_0868 or stb:SGPB_0741 or sga:GALLO_0305 or sga:GALLO_0867

6. 2-(alpha-Hydroxyethyl)thiamine diphosphate:lipoamide (rxn34254_c), EC 1.2.4.1
   Lipoamide + 2-Hydroxyethyl-ThPP <=> TPP + S-Acetyldihydrolipoamide  (cytosol)
   Genes: sgt:SGGB_0852 or sga:GALLO_0868 or stb:SGPB_0741 or sga:GALLO_0867

7. DIHYDLIPACETRANS-RXN (rxn38077_c), EC 2.3.1.12
   Acetyl-CoA + Dihydrolipoamide <=> S-Acetyldihydrolipoamide + CoA  (cytosol)
   Genes: sga:GALLO_0869

8. (S)-Lactate:NAD+ oxidoreductase (rxn34240_c), EC 1.1.1.27
   L-Lactate + NAD <=> NADH + Pyruvate + H+  (cytosol)
   Genes: slu:KE3_1052 or sif:Sinf_1167

9. ALCOHOL-DEHYDROG-RXN (rxn38034_c), EC 1.1.1.1, 1.1.1.71
   Ethanol + NAD <=> Acetaldehyde + NADH + H+  (cytosol)
   Genes: sang:SAIN_0082 or sif:Sinf_0222 or sif:Sinf_1294 or slu:KE3_0170 or sga:GALLO_1932

10. Phosphoglucomutase (rxn33867_c), EC 5.4.2.2, 5.4.2.5
   Glucose-1-phosphate <=> D-glucose-6-phosphate  (cytosol)
   Genes: salx:SALLE_v1c03860 or slu:KE3_1045

11. Glucose-6-Phosphate Isomerase (rxn34220_c), EC 5.1.3.15, 5.3.1.9
   D-glucose-6-phosphate <=> beta-D-Glucose 6-phosphate  (cytosol)
   Genes: eri:EEI45_01100 or sif:Sinf_1842

12. Salicin 6-phosphate glucohydrolase (rxn03482_c), EC 3.2.1.86
   Salicin-6P + H2O <=> Saligenin + beta-D-Glucose 6-phosphate  (cytosol)
   Genes: sgg:SGGBAA2069_c03980 or sgg:SGGBAA2069_c09980 or slu:KE3_0114 or slu:KE3_1118 or sof:NCTC11214_02786 or sga:GALLO_1003 or sga:GALLO_1201

13. Arbutin 6-phosphate glucohydrolase (rxn03481_c), EC 3.2.1.86
   Arbutin-6P + H2O <=> Quinol + beta-D-Glucose 6-phosphate  (cytosol)
   Genes: sgg:SGGBAA2069_c03980 or sgg:SGGBAA2069_c09980 or slu:KE3_0114 or slu:KE3_1118 or sof:NCTC11214_02786 or sga:GALLO_1003 or sga:GALLO_1201

14. Glucokinase (rxn33404_c), EC 2.7.1.1, 2.7.1.2
   ATP + beta-D-Glucose <=> ADP + H+ + beta-D-Glucose 6-phosphate  (cytosol)
   Genes: lam:LA2_04665 or slu:KE3_0547 or myl:C3E77_01360 or masw:AM586_23275 or ljo:LJ_0195

15. Glucose-6-Phosphate Isomerase (rxn33486_c), EC 5.3.1.9
   beta-D-Glucose 6-phosphate <=> D-fructose-6-phosphate  (cytosol)
   Genes: eri:EEI45_01100 or sif:Sinf_1842

16. ATP:alpha-D-glucose 6-phosphotransferase (rxn38359_c), EC 2.7.1.1, 2.7.1.2
   ATP + ALPHA-D-GLUCOSE <=> 6-O-phosphonato-alpha-D-glucopyranose + ADP + H+  (cytosol)
   Genes: lam:LA2_04665 or slu:KE3_0547 or myl:C3E77_01360 or masw:AM586_23275 or ljo:LJ_0195

17. Protein-N(pai)-phosphohistidine:sugar N(pai)-phosphotransferase (rxn15363_c), EC 2.7.1.69
   Protein N-pros-phosphohistidine + ALPHA-D-GLUCOSE <=> Protein histidine + 6-O-phosphonato-alpha-D-glucopyranose  (cytosol)
   Genes: vhl:BME96_17835

18. Protein-N(pai)-phosphohistidine:sugar N(pai)-phosphotransferase (rxn06860_c), EC 2.7.1.69
   Ursin + Protein N-pros-phosphohistidine <=> Arbutin-6P + Protein histidine  (cytosol)
   Genes: cbe:Cbei_0699 or vhl:BME96_17835

19. Protein-N(pai)-phosphohistidine:sugar N(pai)-phosphotransferase (rxn06678_c), EC 2.7.1.69
   Salicin + Protein N-pros-phosphohistidine <=> Salicin-6P + Protein histidine  (cytosol)
   Genes: cbe:Cbei_0699 or vhl:BME96_17835

20. RXN-6182 (rxn38399_c), EC 5.3.1.9
   6-O-phosphonato-alpha-D-glucopyranose <=> 6-O-phosphonato-beta-D-fructofuranose  (cytosol)
   Genes: eri:EEI45_01100 or sif:Sinf_1842

21. 6-phosphofructokinase (rxn38004_c), EC 2.7.1.11
   ATP + 6-O-phosphonato-beta-D-fructofuranose <=> ADP + H+ + 1,6-di-O-phosphonato-beta-D-fructofuranose  (cytosol)
   Genes: slu:KE3_0819

22. 1,6-Diphosphofructose aldolase (rxn38097_c), EC 4.1.2.13
   1,6-di-O-phosphonato-beta-D-fructofuranose <=> Glycerone-phosphate + Glyceraldehyde3-phosphate  (cytosol)
   Genes: sga:GALLO_0255

23. Triosephosphate Isomerase (rxn33035_c), EC 5.3.1.1
   Glyceraldehyde3-phosphate <=> Glycerone-phosphate  (cytosol)
   Genes: sga:GALLO_1510

24. 3-phosphoglyceraldehyde dehydrogenase (rxn38113_c), EC 1.2.1.12, 1.2.1.59
   NAD + Phosphate + Glyceraldehyde3-phosphate <=> NADH + H+ + 1,3-Bisphospho-D-glycerate  (cytosol)
   Genes: slu:KE3_1824

25. 3-PGK (rxn38257_c), EC 2.7.2.3
   3-Phosphoglycerate + ATP <=> ADP + 1,3-Bisphospho-D-glycerate  (cytosol)
   Genes: dsd:GD606_04755 or sga:GALLO_1995

26. D-glyceraldehyde 3-phosphate:NADP+ oxidoreductase (rxn00779_c), EC 1.2.1.9
   H2O + NADP + Glyceraldehyde3-phosphate <=> NADPH + 2 H+ + 3-Phosphoglycerate  (cytosol)
   Genes: sif:Sinf_0586

27. 2-Phospho-D-glycerate 2,3-phosphomutase (rxn35234_c), EC 5.4.2.1, 5.4.2.11, 5.4.2.12
   3-Phosphoglycerate <=> 2-Phospho-D-glycerate  (cytosol)
   Genes: slu:KE3_0602 or tci:A7K98_16505 or strs:SSAL8618_05235 or seqi:A6J79_07920

28. Aldose 1-epimerase (rxn34185_c), EC 5.1.3.3
   D-Glucose <=> beta-D-Glucose  (cytosol)
   Genes: pdn:HMPREF9137_1999 or synp:Syn7502_02178 or slu:KE3_0090 or ssv:SSU98_0443